ecModel (SysBioChalmers/EnzymeConstrained_humanModels): Reactions with no subsystem (part 7 of 9)
Organism: Homo sapiens
3327 reactions and 2725 genes.

reaction | equation | compartment | EC | gene rule | PMID
prot_Q5MAI5_exchange | → prot_Q5MAI5 | extracellular | - | CDKL4 | -
prot_Q5MY95_exchange | → prot_Q5MY95 | extracellular | - | ENTPD8 | -
HMR_4134No6: (No6) | 2.67867e-06 prot_Q5MY95 + pmet_HMR_4134 → GMP + Pi | extracellular | - | ENTPD8 | -
HMR_4290No3: (No3) | 2.63797e-06 prot_Q5MY95 + pmet_HMR_4290 → IDP + Pi | extracellular | - | ENTPD8 | -
HMR_4060No6: (No6) | 3.43359e-06 prot_Q5MY95 + pmet_HMR_4060 → Pi + UMP | extracellular | - | ENTPD8 | -
HMR_4183No3: (No3) | 2.09486e-07 prot_Q5MY95 + pmet_HMR_4183 → CMP + Pi | extracellular | - | ENTPD8 | -
HMR_4192No3: (No3) | 2.09486e-07 prot_Q5MY95 + pmet_HMR_4192 → CDP + Pi | extracellular | - | ENTPD8 | -
HMR_3999No3: (No3) | 3.5935e-06 prot_Q5MY95 + pmet_HMR_3999 → AMP + Pi | extracellular | - | ENTPD8 | -
HMR_4061No3: (No3) | 2.68644e-06 prot_Q5MY95 + pmet_HMR_4061 → Pi + UDP | extracellular | - | ENTPD8 | -
HMR_4136No16: (No16) | 3.43359e-06 prot_Q5MY95 + pmet_HMR_4136 → GDP + Pi | extracellular | - | ENTPD8 | -
HMR_4342No6: (No6) | 3.47657e-06 prot_Q5MY95 + pmet_HMR_4342 → IMP + Pi | extracellular | - | ENTPD8 | -
HMR_8474No6: (No6) | 3.22997e-07 prot_Q5MY95 + pmet_HMR_8474 → AMP + 2 Pi | extracellular | - | ENTPD8 | -
r0181No3: ITP Diphosphohydrolase (No3) | 2.63797e-06 prot_Q5MY95 + pmet_r0181 → H+ + IDP + Pi | extracellular | - | ENTPD8 | -
r0494No3: DTDP Diphosphohydrolase (No3) | 2.09486e-07 prot_Q5MY95 + pmet_r0494 → H+ + Pi + dTMP | extracellular | - | ENTPD8 | -
r0497No3: DTTP Nucleotidohydrolase (No3) | 9.77746e-08 prot_Q5MY95 + pmet_r0497 → H+ + Pi + dTDP | extracellular | - | ENTPD8 | -
r0181_REVNo3: ITP Diphosphohydrolase (reversible) (No3) | 3.47657e-06 prot_Q5MY95 + pmet_r0181_REV → H2O + ITP | extracellular | - | ENTPD8 | -
r0494_REVNo3: DTDP Diphosphohydrolase (reversible) (No3) | 2.09486e-07 prot_Q5MY95 + pmet_r0494_REV → H2O + dTDP | extracellular | - | ENTPD8 | -
r0497_REVNo3: DTTP Nucleotidohydrolase (reversible) (No3) | 2.09486e-07 prot_Q5MY95 + pmet_r0497_REV → H2O + dTTP | extracellular | - | ENTPD8 | -
prot_Q5QJU3_exchange | → prot_Q5QJU3 | extracellular | - | ACER2 | -
prot_Q5R387_exchange | → prot_Q5R387 | extracellular | - | PLA2G2C | -
prot_Q5S007_exchange | → prot_Q5S007 | extracellular | - | LRRK2 | -
prot_Q5SGD2_exchange | → prot_Q5SGD2 | extracellular | - | PPM1L | -
prot_Q5SRE5_exchange | → prot_Q5SRE5 | extracellular | - | NUP188 | -
prot_Q5SSQ6_exchange | → prot_Q5SSQ6 | extracellular | - | SAPCD1 | -
prot_Q5ST30_exchange | → prot_Q5ST30 | extracellular | - | VARS2 | -
prot_Q5SY16_exchange | → prot_Q5SY16 | extracellular | - | NOL9 | -
prot_Q5SZD4_exchange | → prot_Q5SZD4 | extracellular | - | GLYATL3 | -
prot_Q5T160_exchange | → prot_Q5T160 | extracellular | - | RARS2 | -
prot_Q5T2R2_exchange | → prot_Q5T2R2 | extracellular | - | PDSS1 | -
prot_Q5T4B2_exchange | → prot_Q5T4B2 | extracellular | - | CERCAM | -
prot_Q5T9C9_exchange | → prot_Q5T9C9 | extracellular | - | PIP5KL1 | -
prot_Q5TC12_exchange | → prot_Q5TC12 | extracellular | - | ATPAF1 | -
prot_Q5TCH4_exchange | → prot_Q5TCH4 | extracellular | - | CYP4A22 | -
prot_Q5TCS8_exchange | → prot_Q5TCS8 | extracellular | - | AK9 | -
prot_Q5TCX8_exchange | → prot_Q5TCX8 | extracellular | - | MAP3K21 | -
prot_Q5TDP6_exchange | → prot_Q5TDP6 | extracellular | - | LGSN | -
prot_Q5VT25_exchange | → prot_Q5VT25 | extracellular | - | CDC42BPA | -
prot_Q5VTY9_exchange | → prot_Q5VTY9 | extracellular | - | HHAT | -
prot_Q5VU65_exchange | → prot_Q5VU65 | extracellular | - | NUP210L | -
prot_Q5VV43_exchange | → prot_Q5VV43 | extracellular | - | KIAA0319 | -
prot_Q5VWC8_exchange | → prot_Q5VWC8 | extracellular | - | HACD4 | -
prot_Q5VZP5_exchange | → prot_Q5VZP5 | extracellular | - | STYXL2 | -
prot_Q5VZY2_exchange | → prot_Q5VZY2 | extracellular | - | PLPP4 | -
prot_Q5W0Z9_exchange | → prot_Q5W0Z9 | extracellular | - | ZDHHC20 | -
prot_Q5XG87_exchange | → prot_Q5XG87 | extracellular | - | TENT4A | -
prot_Q5XPI4_exchange | → prot_Q5XPI4 | extracellular | - | RNF123 | -
prot_Q63HM1_exchange | → prot_Q63HM1 | extracellular | - | AFMID | -
prot_Q63HR2_exchange | → prot_Q63HR2 | extracellular | - | TNS2 | -
prot_Q643R3_exchange | → prot_Q643R3 | extracellular | - | LPCAT4 | -
prot_Q674R7_exchange | → prot_Q674R7 | extracellular | - | ATG9B | -
prot_Q67FW5_exchange | → prot_Q67FW5 | extracellular | - | QTGAL | -
prot_Q68CK6_exchange | → prot_Q68CK6 | extracellular | - | ACSM2B | -
prot_Q68CP4_exchange | → prot_Q68CP4 | extracellular | - | HGSNAT | -
prot_Q68CQ7_exchange | → prot_Q68CQ7 | extracellular | - | GLT8D1 | -
prot_Q68DD2_exchange | → prot_Q68DD2 | extracellular | - | PLA2G4F | -
prot_Q68DX3_exchange | → prot_Q68DX3 | extracellular | - | FRMPD2 | -
prot_Q68J44_exchange | → prot_Q68J44 | extracellular | - | DUSP29 | -
prot_Q695T7_exchange | → prot_Q695T7 | extracellular | - | SLC6A19 | -
prot_Q6B8I1_exchange | → prot_Q6B8I1 | extracellular | - | DUSP13B | -
prot_Q6BCY4_exchange | → prot_Q6BCY4 | extracellular | - | CYB5R2 | -
prot_Q6DT37_exchange | → prot_Q6DT37 | extracellular | - | CDC42BPG | -
prot_Q6E213_exchange | → prot_Q6E213 | extracellular | - | AWAT2 | -
prot_Q6GMR7_exchange | → prot_Q6GMR7 | extracellular | - | FAAH2 | -
prot_Q6GMV1_exchange | → prot_Q6GMV1 | extracellular | - | ENSG00000189366 | -
prot_Q6IA69_exchange | → prot_Q6IA69 | extracellular | - | NADSYN1 | -
prot_Q6IB77_exchange | → prot_Q6IB77 | extracellular | - | GLYAT | -
prot_Q6IPT4_exchange | → prot_Q6IPT4 | extracellular | - | CYB5R5 | -
prot_Q6IS24_exchange | → prot_Q6IS24 | extracellular | - | GALNT17 | -
prot_Q6J9G0_exchange | → prot_Q6J9G0 | extracellular | - | STYK1 | -
prot_Q6JQN1_exchange | → prot_Q6JQN1 | extracellular | - | ACAD10 | -
prot_Q6L9W6_exchange | → prot_Q6L9W6 | extracellular | - | B4GALNT3 | -
prot_Q6NT32_exchange | → prot_Q6NT32 | extracellular | - | CES5A | -
prot_Q6NT55_exchange | → prot_Q6NT55 | extracellular | - | CYP4F22 | -
prot_Q6NUI2_exchange | → prot_Q6NUI2 | extracellular | - | GPAT2 | -
prot_Q6NUN0_exchange | → prot_Q6NUN0 | extracellular | - | ACSM5 | -
prot_Q6NUS8_exchange | → prot_Q6NUS8 | extracellular | - | UGT3A1 | -
prot_Q6NVY1_exchange | → prot_Q6NVY1 | extracellular | - | HIBCH | -
prot_Q6P0Q8_exchange | → prot_Q6P0Q8 | extracellular | - | MAST2 | -
prot_Q6P158_exchange | → prot_Q6P158 | extracellular | - | DHX57 | -
prot_Q6P1A2_exchange | → prot_Q6P1A2 | extracellular | - | LPCAT3 | -
prot_Q6P1J6_exchange | → prot_Q6P1J6 | extracellular | - | PLB1 | -
prot_Q6P1M0_exchange | → prot_Q6P1M0 | extracellular | - | SLC27A4 | -
HMR_1066No19: (No19) | 4.62963e-05 prot_Q6P1M0 [extracellular] + pmet_HMR_1066 [cytosol] → 7,8-epoxy-(4Z,10Z)-hexadecadienoic acid [cytosol] + acetyl-CoA [cytosol] + AMP [cytosol] + H+ [cytosol] + H2O2 [cytosol] + NADH [cytosol] + PPi [cytosol] | several | - | SLC27A4 | -
HMR_1069No19: (No19) | 4.62963e-05 prot_Q6P1M0 [extracellular] + pmet_HMR_1069 [cytosol] → 10,11-epoxy-(4Z,7Z)-hexadecadienoic acid [cytosol] + acetyl-CoA [cytosol] + AMP [cytosol] + H+ [cytosol] + H2O2 [cytosol] + NADH [cytosol] + PPi [cytosol] | several | - | SLC27A4 | -
prot_Q6P2M8_exchange | → prot_Q6P2M8 | extracellular | - | PNCK | -
prot_Q6P3R8_exchange | → prot_Q6P3R8 | extracellular | - | NEK5 | -
prot_Q6P4F1_exchange | → prot_Q6P4F1 | extracellular | - | POFUT3 | -
prot_Q6P531_exchange | → prot_Q6P531 | extracellular | - | GGT6 | -
HMR_4176No6: (No6) | 2.41546e-07 prot_Q6P531 + pmet_HMR_4176 → cys-gly + glutamate | extracellular | - | GGT6 | -
HMR_1084No4: (No4) | 2.41546e-07 prot_Q6P531 + pmet_HMR_1084 → 5-L-gamma-glutamyl + LTD4 | extracellular | - | GGT6 | -
HMR_9571No6: (No6) | 2.41546e-07 prot_Q6P531 + pmet_HMR_9571 → glutamate + L-3-cyanoalanine | extracellular | - | GGT6 | -
HMR_9572No6: (No6) | 2.41546e-07 prot_Q6P531 + pmet_HMR_9572 → CO2 + gamma-glutamyl-3-aminopropiononitrile + H2O | extracellular | - | GGT6 | -
prot_Q6P5Z2_exchange | → prot_Q6P5Z2 | extracellular | - | PKN3 | -
prot_Q6P9A2_exchange | → prot_Q6P9A2 | extracellular | - | GALNT18 | -
prot_Q6P9G0_exchange | → prot_Q6P9G0 | extracellular | - | CYB5D1 | -
prot_Q6PCB7_exchange | → prot_Q6PCB7 | extracellular | - | SLC27A1 | -
HMR_1066No9: (No9) | 4.62963e-05 prot_Q6PCB7 [extracellular] + pmet_HMR_1066 [cytosol] → 7,8-epoxy-(4Z,10Z)-hexadecadienoic acid [cytosol] + acetyl-CoA [cytosol] + AMP [cytosol] + H+ [cytosol] + H2O2 [cytosol] + NADH [cytosol] + PPi [cytosol] | several | - | SLC27A1 | -
HMR_1069No9: (No9) | 4.62963e-05 prot_Q6PCB7 [extracellular] + pmet_HMR_1069 [cytosol] → 10,11-epoxy-(4Z,7Z)-hexadecadienoic acid [cytosol] + acetyl-CoA [cytosol] + AMP [cytosol] + H+ [cytosol] + H2O2 [cytosol] + NADH [cytosol] + PPi [cytosol] | several | - | SLC27A1 | -
prot_Q6PCE3_exchange | → prot_Q6PCE3 | extracellular | - | PGM2L1 | -
prot_Q6PFW1_exchange | → prot_Q6PFW1 | extracellular | - | PPIP5K1 | -
prot_Q6PHR2_exchange | → prot_Q6PHR2 | extracellular | - | ULK3 | -
prot_Q6PI48_exchange | → prot_Q6PI48 | extracellular | - | DARS2 | -
prot_Q6PIF2_exchange | → prot_Q6PIF2 | extracellular | - | SYCE2 | -
prot_Q6PII5_exchange | → prot_Q6PII5 | extracellular | - | HAGHL | -
prot_Q6PKH6_exchange | → prot_Q6PKH6 | extracellular | - | DHRS4L2 | -
prot_Q6PL18_exchange | → prot_Q6PL18 | extracellular | - | ATAD2 | -
prot_Q6Q788_exchange | → prot_Q6Q788 | extracellular | - | APOA5 | -
prot_Q6QHC5_exchange | → prot_Q6QHC5 | extracellular | - | DEGS2 | -
prot_Q6QHF9_exchange | → prot_Q6QHF9 | extracellular | - | PAOX | -
prot_Q6SA08_exchange | → prot_Q6SA08 | extracellular | - | TSSK4 | -
prot_Q6T4P5_exchange | → prot_Q6T4P5 | extracellular | - | PLPPR3 | -
prot_Q6UB35_exchange | → prot_Q6UB35 | extracellular | - | MTHFD1L | -
prot_Q6UVY6_exchange | → prot_Q6UVY6 | extracellular | - | MOXD1 | -
prot_Q6UWM9_exchange | → prot_Q6UWM9 | extracellular | - | UGT2A3 | -
prot_Q6UWP7_exchange | → prot_Q6UWP7 | extracellular | - | LCLAT1 | -
prot_Q6UWQ5_exchange | → prot_Q6UWQ5 | extracellular | - | LYZL1 | -
HMR_8569No1: (No1) | 0.0185185 prot_Q6UWQ5 + pmet_HMR_8569 → glucose + maltononaose | extracellular | - | LYZL1 | -
HMR_8571No1: (No1) | 0.0185185 prot_Q6UWQ5 + pmet_HMR_8571 → 2 glucose + maltoheptaose | extracellular | - | LYZL1 | -
HMR_8573No1: (No1) | 0.0185185 prot_Q6UWQ5 + pmet_HMR_8573 → glucose + maltohexaose | extracellular | - | LYZL1 | -
HMR_8575No1: (No1) | 0.0185185 prot_Q6UWQ5 + pmet_HMR_8575 → glucose + maltopentaose | extracellular | - | LYZL1 | -
HMR_8577No1: (No1) | 0.0185185 prot_Q6UWQ5 + pmet_HMR_8577 → glucose + maltotetraose | extracellular | - | LYZL1 | -
HMR_8579No1: (No1) | 0.0185185 prot_Q6UWQ5 + pmet_HMR_8579 → glucose + maltotriose | extracellular | - | LYZL1 | -
HMR_8581No1: (No1) | 0.0185185 prot_Q6UWQ5 + pmet_HMR_8581 → glucose + maltose | extracellular | - | LYZL1 | -
prot_Q6UWR7_exchange | → prot_Q6UWR7 | extracellular | - | ENPP6 | -
prot_Q6UWU2_exchange | → prot_Q6UWU2 | extracellular | - | GLB1L | -
HMR_4415No2: (No2) | pmet_HMR_4415 + 8.21828e-06 prot_Q6UWU2 → galactose + glucose | extracellular | - | GLB1L | -
HMR_4832No2: (No2) | 6.27038e-07 prot_Q6UWU2 + pmet_HMR_4832 → 3-ketolactose + H2O | extracellular | - | GLB1L | -
HMR_0766No2: (No2) | 6.27038e-07 prot_Q6UWU2 + pmet_HMR_0766 → H2O + LacCer pool | extracellular | - | GLB1L | -
HMR_9556No2: (No2) | 6.27038e-07 prot_Q6UWU2 + pmet_HMR_9556 → lactose + Pi | extracellular | - | GLB1L | -
HMR_4832_REVNo2: (reversible) (No2) | 6.27038e-07 prot_Q6UWU2 + pmet_HMR_4832_REV → 3-keto-beta-D-galactose + glucose | extracellular | - | GLB1L | -
prot_Q6UWV6_exchange | → prot_Q6UWV6 | extracellular | - | ENPP7 | -
prot_Q6UWW8_exchange | → prot_Q6UWW8 | extracellular | - | CES3 | -
prot_Q6UX72_exchange | → prot_Q6UX72 | extracellular | - | B3GNT9 | -
prot_Q6UX98_exchange | → prot_Q6UX98 | extracellular | - | ZDHHC24 | -
prot_Q6VVX0_exchange | → prot_Q6VVX0 | extracellular | - | CYP2R1 | -
prot_Q6XPS3_exchange | → prot_Q6XPS3 | extracellular | - | TPTE2 | -
prot_Q6XQN6_exchange | → prot_Q6XQN6 | extracellular | - | NAPRT | -
prot_Q6XUX3_exchange | → prot_Q6XUX3 | extracellular | - | DSTYK | -
prot_Q6Y1H2_exchange | → prot_Q6Y1H2 | extracellular | - | HACD2 | -
HMR_5288No2: (No2) | pmet_HMR_5288 [cytosol] + 6.61376e-11 prot_Q6Y1H2 [extracellular] → 175 ADP [cytosol] + 22 alanine [cytosol] + 12 arginine [cytosol] + 12 asparagine [cytosol] + 26 aspartate [cytosol] + 6 cysteine [cytosol] + 15 glutamate [cytosol] + 14 glutamine [cytosol] + 18 glycine [cytosol] + 9 histidine [cytosol] + 12 isoleucine [cytosol] + 39 leucine [cytosol] + 18 lysine [cytosol] + 8 methionine [cytosol] + 20 phenylalanine [cytosol] + 175 Pi [cytosol] + 15 proline [cytosol] + 31 serine [cytosol] + 25 threonine [cytosol] + 7 tryptophan [cytosol] + 13 tyrosine [cytosol] + 28 valine [cytosol] | several | - | HACD2 | -
prot_Q6Y288_exchange | → prot_Q6Y288 | extracellular | - | B3GLCT | -
prot_Q6YP21_exchange | → prot_Q6YP21 | extracellular | - | KYAT3 | -
prot_Q6ZMB0_exchange | → prot_Q6ZMB0 | extracellular | - | B3GNT6 | -
prot_Q6ZMG9_exchange | → prot_Q6ZMG9 | extracellular | - | CERS6 | -
prot_Q6ZMQ8_exchange | → prot_Q6ZMQ8 | extracellular | - | LMTK1 | -
prot_Q6ZMR3_exchange | → prot_Q6ZMR3 | extracellular | - | LDHAL6A | -
prot_Q6ZN16_exchange | → prot_Q6ZN16 | extracellular | - | MAP3K15 | -
prot_Q6ZNC8_exchange | → prot_Q6ZNC8 | extracellular | - | MBOAT1 | -
prot_Q6ZNF0_exchange | → prot_Q6ZNF0 | extracellular | - | ACP7 | -
prot_Q6ZNI0_exchange | → prot_Q6ZNI0 | extracellular | - | GCNT7 | -
prot_Q6ZPD8_exchange | → prot_Q6ZPD8 | extracellular | - | DGAT2L6 | -
prot_Q6ZQW0_exchange | → prot_Q6ZQW0 | extracellular | - | IDO2 | -
prot_Q6ZS86_exchange | → prot_Q6ZS86 | extracellular | - | GK5 | -
prot_Q6ZV29_exchange | → prot_Q6ZV29 | extracellular | - | PNPLA7 | -
prot_Q6ZVD8_exchange | → prot_Q6ZVD8 | extracellular | - | PHLPP2 | -
prot_Q6ZWL3_exchange | → prot_Q6ZWL3 | extracellular | - | CYP4V2 | -
prot_Q6ZWT7_exchange | → prot_Q6ZWT7 | extracellular | - | MBOAT2 | -
prot_Q709F0_exchange | → prot_Q709F0 | extracellular | - | ACAD11 | -
prot_Q70JA7_exchange | → prot_Q70JA7 | extracellular | - | CHSY3 | -
prot_Q75T13_exchange | → prot_Q75T13 | extracellular | - | PGAP1 | -
prot_Q76G19_exchange | → prot_Q76G19 | extracellular | - | PDZD4 | -
prot_Q76I76_exchange | → prot_Q76I76 | extracellular | - | SSH2 | -
prot_Q76KP1_exchange | → prot_Q76KP1 | extracellular | - | B4GALNT4 | -
prot_Q76MJ5_exchange | → prot_Q76MJ5 | extracellular | - | ERN2 | -
prot_Q7KZI7_exchange | → prot_Q7KZI7 | extracellular | - | MARK2 | -
prot_Q7L014_exchange | → prot_Q7L014 | extracellular | - | DDX46 | -
prot_Q7L1S5_exchange | → prot_Q7L1S5 | extracellular | - | CHST9 | -
prot_Q7L1T6_exchange | → prot_Q7L1T6 | extracellular | - | CYB5R4 | -
prot_Q7L266_exchange | → prot_Q7L266 | extracellular | - | ASRGL1 | -
prot_Q7L2E3_exchange | → prot_Q7L2E3 | extracellular | - | DHX30 | -
prot_Q7L3T8_exchange | → prot_Q7L3T8 | extracellular | - | PARS2 | -
prot_Q7L5N7_exchange | → prot_Q7L5N7 | extracellular | - | LPCAT2 | -
prot_Q7L7X3_exchange | → prot_Q7L7X3 | extracellular | - | TAOK1 | -
prot_Q7LFX5_exchange | → prot_Q7LFX5 | extracellular | - | CHST15 | -
prot_Q7LG56_exchange | → prot_Q7LG56 | extracellular | - | RRM2B | -
prot_Q7LGA3_exchange | → prot_Q7LGA3 | extracellular | - | HS2ST1 | -
prot_Q7LGC8_exchange | → prot_Q7LGC8 | extracellular | - | CHST3 | -
prot_Q7RTV2_exchange | → prot_Q7RTV2 | extracellular | - | GSTA5 | -
prot_Q7Z2D5_exchange | → prot_Q7Z2D5 | extracellular | - | PLPPR4 | -
prot_Q7Z2Z2_exchange | → prot_Q7Z2Z2 | extracellular | - | EFL1 | -
HMR_4136No7: (No7) | pmet_HMR_4136 + 0.00015873 prot_Q7Z2Z2 → GDP + Pi | extracellular | - | EFL1 | -
prot_Q7Z3B4_exchange | → prot_Q7Z3B4 | extracellular | - | NUP54 | -
prot_Q7Z449_exchange | → prot_Q7Z449 | extracellular | - | CYP2U1 | -
prot_Q7Z4J2_exchange | → prot_Q7Z4J2 | extracellular | - | GLT6D1 | -
prot_Q7Z4N8_exchange | → prot_Q7Z4N8 | extracellular | - | P4HA3 | -
prot_Q7Z4T8_exchange | → prot_Q7Z4T8 | extracellular | - | GALNTL5 | -
prot_Q7Z4W1_exchange | → prot_Q7Z4W1 | extracellular | - | DCXR | -
prot_Q7Z4Y8_exchange | → prot_Q7Z4Y8 | extracellular | - | ATP5MGL | -
prot_Q7Z5J1_exchange | → prot_Q7Z5J1 | extracellular | - | HSD11B1L | -
prot_Q7Z5Q5_exchange | → prot_Q7Z5Q5 | extracellular | - | POLN | -
prot_Q7Z7M8_exchange | → prot_Q7Z7M8 | extracellular | - | B3GNT8 | -
prot_Q7Z7M9_exchange | → prot_Q7Z7M9 | extracellular | - | GALNT5 | -
prot_Q86SF2_exchange | → prot_Q86SF2 | extracellular | - | GALNT7 | -
prot_Q86SG6_exchange | → prot_Q86SG6 | extracellular | - | NEK8 | -
prot_Q86SK9_exchange | → prot_Q86SK9 | extracellular | - | SCD5 | -
prot_Q86SQ9_exchange | → prot_Q86SQ9 | extracellular | - | DHDDS | -
prot_Q86SR1_exchange | → prot_Q86SR1 | extracellular | - | GALNT10 | -
prot_Q86T03_exchange | → prot_Q86T03 | extracellular | - | PIP4P1 | -
prot_Q86TP1_exchange | → prot_Q86TP1 | extracellular | - | PRUNE1 | -
prot_Q86TX2_exchange | → prot_Q86TX2 | extracellular | - | ACOT1 | -
HMR_1066No23: (No23) | 8.41751e-07 prot_Q86TX2 [extracellular] + pmet_HMR_1066 [cytosol] → 7,8-epoxy-(4Z,10Z)-hexadecadienoic acid [cytosol] + acetyl-CoA [cytosol] + AMP [cytosol] + H+ [cytosol] + H2O2 [cytosol] + NADH [cytosol] + PPi [cytosol] | several | - | ACOT1 | -
HMR_1069No23: (No23) | 8.41751e-07 prot_Q86TX2 [extracellular] + pmet_HMR_1069 [cytosol] → 10,11-epoxy-(4Z,7Z)-hexadecadienoic acid [cytosol] + acetyl-CoA [cytosol] + AMP [cytosol] + H+ [cytosol] + H2O2 [cytosol] + NADH [cytosol] + PPi [cytosol] | several | - | ACOT1 | -
prot_Q86U10_exchange | → prot_Q86U10 | extracellular | - | ASPG | -
prot_Q86UE8_exchange | → prot_Q86UE8 | extracellular | - | TLK2 | -
prot_Q86UL3_exchange | → prot_Q86UL3 | extracellular | - | GPAT4 | -
prot_Q86UX6_exchange | → prot_Q86UX6 | extracellular | - | STK32C | -
prot_Q86UY6_exchange | → prot_Q86UY6 | extracellular | - | NAA40 | -
prot_Q86UY8_exchange | → prot_Q86UY8 | extracellular | - | NT5DC3 | -
prot_Q86V21_exchange | → prot_Q86V21 | extracellular | - | AACS | -
prot_Q86V86_exchange | → prot_Q86V86 | extracellular | - | PIM3 | -
prot_Q86V88_exchange | → prot_Q86V88 | extracellular | - | MDP1 | -
prot_Q86VD9_exchange | → prot_Q86VD9 | extracellular | - | PIGZ | -
prot_Q86VF5_exchange | → prot_Q86VF5 | extracellular | - | MOGAT3 | -
prot_Q86VQ6_exchange | → prot_Q86VQ6 | extracellular | - | TXNRD3 | -
prot_Q86VU5_exchange | → prot_Q86VU5 | extracellular | - | COMTD1 | -
prot_Q86VZ5_exchange | → prot_Q86VZ5 | extracellular | - | SGMS1 | -
prot_Q86W10_exchange | → prot_Q86W10 | extracellular | - | CYP4Z1 | -
prot_Q86WK7_exchange | → prot_Q86WK7 | extracellular | - | AMIGO3 | -
prot_Q86WU2_exchange | → prot_Q86WU2 | extracellular | - | LDHD | -
prot_Q86X52_exchange | → prot_Q86X52 | extracellular | - | CHSY1 | -
prot_Q86XE5_exchange | → prot_Q86XE5 | extracellular | - | HOGA1 | -
prot_Q86XF0_exchange | → prot_Q86XF0 | extracellular | - | DHFR2 | -
prot_Q86XI6_exchange | → prot_Q86XI6 | extracellular | - | PPP1R3B | -
prot_Q86XP0_exchange | → prot_Q86XP0 | extracellular | - | PLA2G4D | -
prot_Q86XP1_exchange | → prot_Q86XP1 | extracellular | - | DGKH | -
prot_Q86XP3_exchange | → prot_Q86XP3 | extracellular | - | DDX42 | -
prot_Q86Y07_exchange | → prot_Q86Y07 | extracellular | - | VRK2 | -
prot_Q86Y38_exchange | → prot_Q86Y38 | extracellular | - | XYLT1 | -
prot_Q86Y39_exchange | → prot_Q86Y39 | extracellular | - | NDUFA11 | -
prot_Q86Y97_exchange | → prot_Q86Y97 | extracellular | - | KMT5C | -
prot_Q86YH6_exchange | → prot_Q86YH6 | extracellular | - | PDSS2 | -
prot_Q86YN1_exchange | → prot_Q86YN1 | extracellular | - | DOLPP1 | -
prot_Q86YV6_exchange | → prot_Q86YV6 | extracellular | - | MYLK4 | -
prot_Q86YW0_exchange | → prot_Q86YW0 | extracellular | - | PLCZ1 | -
prot_Q86Z02_exchange | → prot_Q86Z02 | extracellular | - | HIPK1 | -
prot_Q8IU85_exchange | → prot_Q8IU85 | extracellular | - | CAMK1D | -
prot_Q8IU89_exchange | → prot_Q8IU89 | extracellular | - | CERS3 | -
prot_Q8IUC8_exchange | → prot_Q8IUC8 | extracellular | - | GALNT13 | -
prot_Q8IUH4_exchange | → prot_Q8IUH4 | extracellular | - | ZDHHC13 | -
prot_Q8IUH5_exchange | → prot_Q8IUH5 | extracellular | - | ZDHHC17 | -
prot_Q8IUZ5_exchange | → prot_Q8IUZ5 | extracellular | - | PHYKPL | -
prot_Q8IV08_exchange | → prot_Q8IV08 | extracellular | - | PLD3 | -
prot_Q8IV63_exchange | → prot_Q8IV63 | extracellular | - | VRK3 | -
prot_Q8IVF5_exchange | → prot_Q8IVF5 | extracellular | - | TIAM2 | -
prot_Q8IVH4_exchange | → prot_Q8IVH4 | extracellular | - | ENSG00000151611 | -
prot_Q8IVH8_exchange | → prot_Q8IVH8 | extracellular | - | MAP4K3 | -
prot_Q8IVL1_exchange | → prot_Q8IVL1 | extracellular | - | NAV2 | -
prot_Q8IVQ6_exchange | → prot_Q8IVQ6 | extracellular | - | ZDHHC21 | -
prot_Q8IVS2_exchange | → prot_Q8IVS2 | extracellular | - | MCAT | -
prot_Q8IVS8_exchange | → prot_Q8IVS8 | extracellular | - | GLYCTK | -
prot_Q8IVW4_exchange | → prot_Q8IVW4 | extracellular | - | CDKL3 | -
prot_Q8IW41_exchange | → prot_Q8IW41 | extracellular | - | MAPKAPK5 | -
prot_Q8IWQ3_exchange | → prot_Q8IWQ3 | extracellular | - | BRSK2 | -
prot_Q8IWU2_exchange | → prot_Q8IWU2 | extracellular | - | LMTK2 | -
prot_Q8IWU9_exchange | → prot_Q8IWU9 | extracellular | - | TPH2 | -
prot_Q8IWW8_exchange | → prot_Q8IWW8 | extracellular | - | ADHFE1 | -
prot_Q8IWX5_exchange | → prot_Q8IWX5 | extracellular | - | SGPP2 | -
prot_Q8IX04_exchange | → prot_Q8IX04 | extracellular | - | UEVLD | -
prot_Q8IXJ6_exchange | → prot_Q8IXJ6 | extracellular | - | SIRT2 | -
prot_Q8IXK2_exchange | → prot_Q8IXK2 | extracellular | - | GALNT12 | -
prot_Q8IXW5_exchange | → prot_Q8IXW5 | extracellular | - | RPAP2 | -
prot_Q8IY17_exchange | → prot_Q8IY17 | extracellular | - | PNPLA6 | -
prot_Q8IY26_exchange | → prot_Q8IY26 | extracellular | - | PLPP6 | -
prot_Q8IY37_exchange | → prot_Q8IY37 | extracellular | - | DHX37 | -
prot_Q8IYK4_exchange | → prot_Q8IYK4 | extracellular | - | COLGALT2 | -
prot_Q8IYP9_exchange | → prot_Q8IYP9 | extracellular | - | ZDHHC23 | -
prot_Q8IYT4_exchange | → prot_Q8IYT4 | extracellular | - | KATNAL2 | -
prot_Q8IYT8_exchange | → prot_Q8IYT8 | extracellular | - | ULK2 | -
prot_Q8IZ52_exchange | → prot_Q8IZ52 | extracellular | - | CHPF | -
prot_Q8IZD2_exchange | → prot_Q8IZD2 | extracellular | - | KMT2E | -
prot_Q8IZL9_exchange | → prot_Q8IZL9 | extracellular | - | CDK20 | -
prot_Q8IZN3_exchange | → prot_Q8IZN3 | extracellular | - | ZDHHC14 | -
prot_Q8IZP7_exchange | → prot_Q8IZP7 | extracellular | - | HS6ST3 | -
prot_Q8IZT8_exchange | → prot_Q8IZT8 | extracellular | - | HS3ST5 | -
prot_Q8IZV5_exchange | → prot_Q8IZV5 | extracellular | - | RDH10 | -
prot_Q8N0V5_exchange | → prot_Q8N0V5 | extracellular | - | GCNT2 | -
prot_Q8N0W3_exchange | → prot_Q8N0W3 | extracellular | - | FCSK | -
prot_Q8N0X4_exchange | → prot_Q8N0X4 | extracellular | - | CLYBL | -
prot_Q8N0Y7_exchange | → prot_Q8N0Y7 | extracellular | - | PGAM4 | -
prot_Q8N118_exchange | → prot_Q8N118 | extracellular | - | CYP4X1 | -
prot_Q8N142_exchange | → prot_Q8N142 | extracellular | - | ADSS1 | -
prot_Q8N159_exchange | → prot_Q8N159 | extracellular | - | NAGS | -
prot_Q8N1F7_exchange | → prot_Q8N1F7 | extracellular | - | NUP93 | -
prot_Q8N1Q1_exchange | → prot_Q8N1Q1 | extracellular | - | CA13 | -
HMR_5407No14: (No14) | pmet_HMR_5407 + 6.61376e-11 prot_Q8N1Q1 → carbonate | extracellular | - | CA13 | -
HMR_5407_REVNo14: (reversible) (No14) | 6.61376e-11 prot_Q8N1Q1 + pmet_HMR_5407_REV → CO2 + H2O | extracellular | - | CA13 | -
prot_Q8N2A8_exchange | → prot_Q8N2A8 | extracellular | - | PLD6 | -
prot_Q8N2K0_exchange | → prot_Q8N2K0 | extracellular | - | ABHD12 | -
HMR_0001No2: (No2) | pmet_HMR_0001 + 0.000245821 prot_Q8N2K0 → chylomicron remnant + 77243 TAG-chylomicron pool | extracellular | - | ABHD12 | -
HMR_0006No2: (No2) | 0.000245821 prot_Q8N2K0 + pmet_HMR_0006 → 10385 TAG-VLDL pool + VLDL remnant | extracellular | - | ABHD12 | -
prot_Q8N335_exchange | → prot_Q8N335 | extracellular | - | GPD1L | -
prot_Q8N3E9_exchange | → prot_Q8N3E9 | extracellular | - | PLCD3 | -
prot_Q8N3J5_exchange | → prot_Q8N3J5 | extracellular | - | PPM1K | -
prot_Q8N3T1_exchange | → prot_Q8N3T1 | extracellular | - | GALNT15 | -
prot_Q8N3Y7_exchange | → prot_Q8N3Y7 | extracellular | - | SDR16C5 | -
prot_Q8N428_exchange | → prot_Q8N428 | extracellular | - | GALNT16 | -
prot_Q8N4A0_exchange | → prot_Q8N4A0 | extracellular | - | GALNT4 | -
prot_Q8N4C8_exchange | → prot_Q8N4C8 | extracellular | - | MINK1 | -
prot_Q8N4E7_exchange | → prot_Q8N4E7 | extracellular | - | FTMT | -
HMR_3991No5: (No5) | pmet_HMR_3991 + 0.00220022 prot_Q8N4E7 → 4 Fe3+ + 2 H2O | extracellular | - | FTMT | -
prot_Q8N4L2_exchange | → prot_Q8N4L2 | extracellular | - | PIP4P2 | -
prot_Q8N4Q0_exchange | → prot_Q8N4Q0 | extracellular | - | PTGR3 | -
prot_Q8N4T0_exchange | → prot_Q8N4T0 | extracellular | - | CPA6 | -
RE2270ENo4: Carboxypeptidase A (No4) | pmet_RE2270E + 4.06108e-08 prot_Q8N4T0 → leucine + kinetensin 1-8 | extracellular | - | CPA6 | -
RE2273ENo4: Carboxypeptidase A (No4) | 4.06108e-08 prot_Q8N4T0 + pmet_RE2273E → leucine + neuromedin N(1-4) | extracellular | - | CPA6 | -
RE2270E_REVNo4: Carboxypeptidase A (reversible) (No4) | 4.06108e-08 prot_Q8N4T0 + pmet_RE2270E_REV → H2O + kinetensin | extracellular | - | CPA6 | -
RE2273E_REVNo4: Carboxypeptidase A (reversible) (No4) | 4.06108e-08 prot_Q8N4T0 + pmet_RE2273E_REV → H2O + neuromedin N | extracellular | - | CPA6 | -
prot_Q8N4T8_exchange | → prot_Q8N4T8 | extracellular | - | CBR4 | -
prot_Q8N568_exchange | → prot_Q8N568 | extracellular | - | DCLK2 | -
prot_Q8N5B7_exchange | → prot_Q8N5B7 | extracellular | - | CERS5 | -
prot_Q8N5D6_exchange | → prot_Q8N5D6 | extracellular | - | GBGT1 | -
prot_Q8N5M1_exchange | → prot_Q8N5M1 | extracellular | - | ATPAF2 | -
prot_Q8N5S9_exchange | → prot_Q8N5S9 | extracellular | - | CAMKK1 | -
prot_Q8N5Z0_exchange | → prot_Q8N5Z0 | extracellular | - | AADAT | -
prot_Q8N6G5_exchange | → prot_Q8N6G5 | extracellular | - | CSGALNACT2 | -
prot_Q8N6M5_exchange | → prot_Q8N6M5 | extracellular | - | ALLC | -
prot_Q8N6T7_exchange | → prot_Q8N6T7 | extracellular | - | SIRT6 | -
prot_Q8N752_exchange | → prot_Q8N752 | extracellular | - | CSNK1A1L | -
prot_Q8N8A6_exchange | → prot_Q8N8A6 | extracellular | - | DDX51 | -
prot_Q8N8M0_exchange | → prot_Q8N8M0 | extracellular | - | NAT16 | -
prot_Q8N8Y2_exchange | → prot_Q8N8Y2 | extracellular | - | ATP6V0D2 | -
prot_Q8N961_exchange | → prot_Q8N961 | extracellular | - | ABTB2 | -
prot_Q8N966_exchange | → prot_Q8N966 | extracellular | - | ZDHHC22 | -
prot_Q8N9L9_exchange | → prot_Q8N9L9 | extracellular | - | ACOT4 | -
HMR_1066No22: (No22) | 8.41751e-07 prot_Q8N9L9 [extracellular] + pmet_HMR_1066 [cytosol] → 7,8-epoxy-(4Z,10Z)-hexadecadienoic acid [cytosol] + acetyl-CoA [cytosol] + AMP [cytosol] + H+ [cytosol] + H2O2 [cytosol] + NADH [cytosol] + PPi [cytosol] | several | - | ACOT4 | -
HMR_1069No22: (No22) | 8.41751e-07 prot_Q8N9L9 [extracellular] + pmet_HMR_1069 [cytosol] → 10,11-epoxy-(4Z,7Z)-hexadecadienoic acid [cytosol] + acetyl-CoA [cytosol] + AMP [cytosol] + H+ [cytosol] + H2O2 [cytosol] + NADH [cytosol] + PPi [cytosol] | several | - | ACOT4 | -
prot_Q8NB16_exchange | → prot_Q8NB16 | extracellular | - | MLKL | -
prot_Q8NB49_exchange | → prot_Q8NB49 | extracellular | - | ATP11C | -
prot_Q8NBE8_exchange | → prot_Q8NBE8 | extracellular | - | ENSG00000213160 | -
prot_Q8NBJ5_exchange | → prot_Q8NBJ5 | extracellular | - | COLGALT1 | -
prot_Q8NBL1_exchange | → prot_Q8NBL1 | extracellular | - | POGLUT1 | -
prot_Q8NBM4_exchange | → prot_Q8NBM4 | extracellular | - | UBAC2 | -
prot_Q8NBN7_exchange | → prot_Q8NBN7 | extracellular | - | RDH13 | -
prot_Q8NBQ5_exchange | → prot_Q8NBQ5 | extracellular | - | HSD17B11 | -
prot_Q8NBV4_exchange | → prot_Q8NBV4 | extracellular | - | PLPP7 | -
prot_Q8NBX0_exchange | → prot_Q8NBX0 | extracellular | - | SCCPDH | -
prot_Q8NBZ7_exchange | → prot_Q8NBZ7 | extracellular | - | UXS1 | -
prot_Q8NCC3_exchange | → prot_Q8NCC3 | extracellular | - | PLA2G15 | -
prot_Q8NCE2_exchange | → prot_Q8NCE2 | extracellular | - | MTMR14 | -
prot_Q8NCG5_exchange | → prot_Q8NCG5 | extracellular | - | CHST4 | -
prot_Q8NCG7_exchange | → prot_Q8NCG7 | extracellular | - | DAGLB | -
HMR_0003No7: (No7) | pmet_HMR_0003 + 4.2735e-08 prot_Q8NCG7 → 1-acylglycerol-chylomicron pool + fatty acid-chylomicron pool | extracellular | - | DAGLB | -
prot_Q8NCH0_exchange | → prot_Q8NCH0 | extracellular | - | CHST14 | -
prot_Q8NCJ5_exchange | → prot_Q8NCJ5 | extracellular | - | SPRYD3 | -
prot_Q8NCL4_exchange | → prot_Q8NCL4 | extracellular | - | GALNT6 | -
prot_Q8NCM8_exchange | → prot_Q8NCM8 | extracellular | - | DYNC2H1 | -
prot_Q8NCN5_exchange | → prot_Q8NCN5 | extracellular | - | PDPR | -
prot_Q8NCR0_exchange | → prot_Q8NCR0 | extracellular | - | B3GALNT2 | -
prot_Q8NCW6_exchange | → prot_Q8NCW6 | extracellular | - | GALNT11 | -
prot_Q8NDV1_exchange | → prot_Q8NDV1 | extracellular | - | ST6GALNAC3 | -
prot_Q8NE62_exchange | → prot_Q8NE62 | extracellular | - | CHDH | -
prot_Q8NEB5_exchange | → prot_Q8NEB5 | extracellular | - | PLPP5 | -
prot_Q8NEB9_exchange | → prot_Q8NEB9 | extracellular | - | PIK3C3 | -
prot_Q8NEJ0_exchange | → prot_Q8NEJ0 | extracellular | - | DUSP18 | -
prot_Q8NER5_exchange | → prot_Q8NER5 | extracellular | - | ACVR1C | -
prot_Q8NET6_exchange | → prot_Q8NET6 | extracellular | - | CHST13 | -
prot_Q8NEV4_exchange | → prot_Q8NEV4 | extracellular | - | MYO3A | -
prot_Q8NEX9_exchange | → prot_Q8NEX9 | extracellular | - | SDR9C7 | -
prot_Q8NEY4_exchange | → prot_Q8NEY4 | extracellular | - | ATP6V1C2 | -
prot_Q8NEZ4_exchange | → prot_Q8NEZ4 | extracellular | - | KMT2C | -
prot_Q8NF37_exchange | → prot_Q8NF37 | extracellular | - | LPCAT1 | -
prot_Q8NFF5_exchange | → prot_Q8NFF5 | extracellular | - | FLAD1 | -
prot_Q8NFH3_exchange | → prot_Q8NFH3 | extracellular | - | NUP43 | -
prot_Q8NFH4_exchange | → prot_Q8NFH4 | extracellular | - | NUP37 | -
prot_Q8NFH5_exchange | → prot_Q8NFH5 | extracellular | - | NUP35 | -
prot_Q8NFI3_exchange | → prot_Q8NFI3 | extracellular | - | ENGASE | -
prot_Q8NFL0_exchange | → prot_Q8NFL0 | extracellular | - | B3GNT7 | -
prot_Q8NFM4_exchange | → prot_Q8NFM4 | extracellular | - | ADCY4 | -
prot_Q8NFP7_exchange | → prot_Q8NFP7 | extracellular | - | NUDT10 | -
prot_Q8NFU5_exchange | → prot_Q8NFU5 | extracellular | - | IPMK | -
prot_Q8NFW8_exchange | → prot_Q8NFW8 | extracellular | - | CMAS | -
prot_Q8NFZ0_exchange | → prot_Q8NFZ0 | extracellular | - | FBH1 | -
prot_Q8NG08_exchange | → prot_Q8NG08 | extracellular | - | HELB | -
prot_Q8NG66_exchange | → prot_Q8NG66 | extracellular | - | NEK11 | -
prot_Q8NHE4_exchange | → prot_Q8NHE4 | extracellular | - | ATP6V0E2 | -
prot_Q8NHQ9_exchange | → prot_Q8NHQ9 | extracellular | - | DDX55 | -
prot_Q8NHS2_exchange | → prot_Q8NHS2 | extracellular | - | GOT1L1 | -
prot_Q8NHU3_exchange | → prot_Q8NHU3 | extracellular | - | SGMS2 | -
prot_Q8NHY0_exchange | → prot_Q8NHY0 | extracellular | - | B4GALNT2 | -
prot_Q8TAS1_exchange | → prot_Q8TAS1 | extracellular | - | UHMK1 | -
prot_Q8TB92_exchange | → prot_Q8TB92 | extracellular | - | HMGCLL1 | -
prot_Q8TBE9_exchange | → prot_Q8TBE9 | extracellular | - | NANP | -
prot_Q8TBF5_exchange | → prot_Q8TBF5 | extracellular | - | PIGX | -
prot_Q8TBG4_exchange | → prot_Q8TBG4 | extracellular | - | ETNPPL | -
prot_Q8TBX8_exchange | → prot_Q8TBX8 | extracellular | - | PIP4K2C | -
prot_Q8TC12_exchange | → prot_Q8TC12 | extracellular | - | RDH11 | -
prot_Q8TCD5_exchange | → prot_Q8TCD5 | extracellular | - | NT5C | -
HMR_4081No5: (No5) | 5.55556e-06 prot_Q8TCD5 + pmet_HMR_4081 → adenosine + Pi | extracellular | - | NT5C | -
HMR_4450No5: (No5) | 2.86074e-07 prot_Q8TCD5 + pmet_HMR_4450 → guanosine + Pi | extracellular | - | NT5C | -
HMR_4179No5: (No5) | 2.86074e-07 prot_Q8TCD5 + pmet_HMR_4179 → cytidine + Pi | extracellular | - | NT5C | -
prot_Q8TCD6_exchange | → prot_Q8TCD6 | extracellular | - | PHOSPHO2 | -
prot_Q8TCG2_exchange | → prot_Q8TCG2 | extracellular | - | PI4K2B | -
prot_Q8TCG5_exchange | → prot_Q8TCG5 | extracellular | - | CPT1C | -
prot_Q8TCJ2_exchange | → prot_Q8TCJ2 | extracellular | - | STT3B | -
prot_Q8TCS8_exchange | → prot_Q8TCS8 | extracellular | - | PNPT1 | -
prot_Q8TCT0_exchange | → prot_Q8TCT0 | extracellular | - | CERK | -
prot_Q8TCT1_exchange | → prot_Q8TCT1 | extracellular | - | PHOSPHO1 | -
prot_Q8TD08_exchange | → prot_Q8TD08 | extracellular | - | MAPK15 | -
prot_Q8TD19_exchange | → prot_Q8TD19 | extracellular | - | NEK9 | -
prot_Q8TD26_exchange | → prot_Q8TD26 | extracellular | - | CHD6 | -
prot_Q8TD30_exchange | → prot_Q8TD30 | extracellular | - | GPT2 | -
prot_Q8TDC3_exchange | → prot_Q8TDC3 | extracellular | - | BRSK1 | -
prot_Q8TDD1_exchange | → prot_Q8TDD1 | extracellular | - | DDX54 | -
prot_Q8TDI0_exchange | → prot_Q8TDI0 | extracellular | - | CHD5 | -
prot_Q8TDN7_exchange | → prot_Q8TDN7 | extracellular | - | ACER1 | -
prot_Q8TDQ7_exchange | → prot_Q8TDQ7 | extracellular | - | GNPDA2 | -
prot_Q8TDR2_exchange | → prot_Q8TDR2 | extracellular | - | STK35 | -
prot_Q8TDX5_exchange | → prot_Q8TDX5 | extracellular | - | ACMSD | -
prot_Q8TDX6_exchange | → prot_Q8TDX6 | extracellular | - | CSGALNACT1 | -
prot_Q8TDX7_exchange | → prot_Q8TDX7 | extracellular | - | NEK7 | -
prot_Q8TE04_exchange | → prot_Q8TE04 | extracellular | - | PANK1 | -
prot_Q8TE77_exchange | → prot_Q8TE77 | extracellular | - | SSH3 | -
prot_Q8TE96_exchange | → prot_Q8TE96 | extracellular | - | DQX1 | -
prot_Q8TE99_exchange | → prot_Q8TE99 | extracellular | - | PXYLP1 | -
HMR_9569No7: (No7) | 2.86074e-07 prot_Q8TE99 + pmet_HMR_9569 → Pi + PNP | extracellular | - | PXYLP1 | -
prot_Q8TED1_exchange | → prot_Q8TED1 | extracellular | - | GPX8 | -
HMR_4120No5: (No5) | 4.14594e-07 prot_Q8TED1 + pmet_HMR_4120 → GSSG + 2 H2O | extracellular | - | GPX8 | -
HMR_1045No3: (No3) | 4.14594e-07 prot_Q8TED1 + pmet_HMR_1045 → hepoxilin A3 | extracellular | - | GPX8 | -
HMR_1045_REVNo3: (reversible) (No3) | 4.14594e-07 prot_Q8TED1 + pmet_HMR_1045_REV → 12(S)-HPETE | extracellular | - | GPX8 | -
prot_Q8TEK3_exchange | → prot_Q8TEK3 | extracellular | - | DOT1L | -
prot_Q8TEM1_exchange | → prot_Q8TEM1 | extracellular | - | NUP210 | -
prot_Q8TEQ8_exchange | → prot_Q8TEQ8 | extracellular | - | PIGO | -
prot_Q8TET4_exchange | → prot_Q8TET4 | extracellular | - | GANC | -
HMR_3989No3: (No3) | pmet_HMR_3989 + 1.26263e-05 prot_Q8TET4 → 2 glucose | extracellular | - | GANC | -
HMR_4303No3: (No3) | 3.28731e-07 prot_Q8TET4 + pmet_HMR_4303 → fructose + glucose | extracellular | - | GANC | -
prot_Q8TF62_exchange | → prot_Q8TF62 | extracellular | - | ATP8B4 | -
prot_Q8WTR2_exchange | → prot_Q8WTR2 | extracellular | - | DUSP19 | -
prot_Q8WTS1_exchange | → prot_Q8WTS1 | extracellular | - | ABHD5 | -
prot_Q8WTS6_exchange | → prot_Q8WTS6 | extracellular | - | ENSG00000145391 | -
prot_Q8WTX9_exchange | → prot_Q8WTX9 | extracellular | - | ZDHHC1 | -
prot_Q8WU03_exchange | → prot_Q8WU03 | extracellular | - | GLYATL2 | -
prot_Q8WU08_exchange | → prot_Q8WU08 | extracellular | - | STK32A | -
prot_Q8WUD6_exchange | → prot_Q8WUD6 | extracellular | - | CHPT1 | -
prot_Q8WUK0_exchange | → prot_Q8WUK0 | extracellular | - | PTPMT1 | -
prot_Q8WUM0_exchange | → prot_Q8WUM0 | extracellular | - | NUP133 | -
prot_Q8WUS8_exchange | → prot_Q8WUS8 | extracellular | - | SDR42E1 | -
prot_Q8WUY8_exchange | → prot_Q8WUY8 | extracellular | - | NAT14 | -
prot_Q8WVB3_exchange | → prot_Q8WVB3 | extracellular | - | HEXD | -
prot_Q8WVQ1_exchange | → prot_Q8WVQ1 | extracellular | - | CANT1 | -
HMR_4134No4: (No4) | 1.16713e-06 prot_Q8WVQ1 + pmet_HMR_4134 → GMP + Pi | extracellular | - | CANT1 | -
HMR_4060No4: (No4) | 1.16713e-06 prot_Q8WVQ1 + pmet_HMR_4060 → Pi + UMP | extracellular | - | CANT1 | -
HMR_4136No13: (No13) | 1.16713e-06 prot_Q8WVQ1 + pmet_HMR_4136 → GDP + Pi | extracellular | - | CANT1 | -
HMR_4342No4: (No4) | 1.16713e-06 prot_Q8WVQ1 + pmet_HMR_4342 → IMP + Pi | extracellular | - | CANT1 | -
HMR_8474No4: (No4) | 1.16713e-06 prot_Q8WVQ1 + pmet_HMR_8474 → AMP + 2 Pi | extracellular | - | CANT1 | -
prot_Q8WVX9_exchange | → prot_Q8WVX9 | extracellular | - | FAR1 | -
prot_Q8WVY7_exchange | → prot_Q8WVY7 | extracellular | - | UBLCP1 | -
prot_Q8WVZ1_exchange | → prot_Q8WVZ1 | extracellular | - | ZDHHC19 | -
prot_Q8WW27_exchange | → prot_Q8WW27 | extracellular | - | APOBEC4 | -
prot_Q8WWQ2_exchange | → prot_Q8WWQ2 | extracellular | - | HPSE2 | -
prot_Q8WWR8_exchange | → prot_Q8WWR8 | extracellular | - | NEU4 | -
prot_Q8WWY3_exchange | → prot_Q8WWY3 | extracellular | - | PRPF31 | -
prot_Q8WXI4_exchange | → prot_Q8WXI4 | extracellular | - | ACOT11 | -
prot_Q8WXQ8_exchange | → prot_Q8WXQ8 | extracellular | - | CPA5 | -
RE2270ENo3: Carboxypeptidase A (No3) | pmet_RE2270E + 4.06108e-08 prot_Q8WXQ8 → leucine + kinetensin 1-8 | extracellular | - | CPA5 | -
RE2273ENo3: Carboxypeptidase A (No3) | 4.06108e-08 prot_Q8WXQ8 + pmet_RE2273E → leucine + neuromedin N(1-4) | extracellular | - | CPA5 | -
RE2270E_REVNo3: Carboxypeptidase A (reversible) (No3) | 4.06108e-08 prot_Q8WXQ8 + pmet_RE2270E_REV → H2O + kinetensin | extracellular | - | CPA5 | -
RE2273E_REVNo3: Carboxypeptidase A (reversible) (No3) | 4.06108e-08 prot_Q8WXQ8 + pmet_RE2273E_REV → H2O + neuromedin N | extracellular | - | CPA5 | -
prot_Q8WXR4_exchange | → prot_Q8WXR4 | extracellular | - | MYO3B | -
prot_Q8WY54_exchange | → prot_Q8WY54 | extracellular | - | PPM1E | -